One subsystem of AGORA2 Escherichia coli MP021017 2, a genome-scale metabolic model of Escherichia coli MP021017 2, version 2.01: 18 reactions and 8 genes.

- L-alanyl-L-aspartate + H2O ⇌ L-alanine + L-aspartate in the cytosol. Hydrolysis of L-alanyl-L-aspartate (EC 3.4.11.23), encoded by ECMP0210172_RS02320 or ECMP0210172_RS25115 or ECMP0210172_RS14310 or ECMP0210172_RS06020 or ECMP0210172_RS02710 or ECMP0210172_RS05470 or ECMP0210172_RS15230 or (ECMP0210172_RS01045 or ECMP0210172_RS05470).
- L-alanyl-L-glutamine + H2O ⇌ L-alanine + L-glutamine in the cytosol. Hydrolysis of L-alanyl-L-glutamine (EC 3.4.11.23), encoded by ECMP0210172_RS02320 or ECMP0210172_RS25115 or ECMP0210172_RS14310 or ECMP0210172_RS06020 or ECMP0210172_RS02710 or ECMP0210172_RS05470 or ECMP0210172_RS15230 or (ECMP0210172_RS05470 or ECMP0210172_RS01045).
- L-alanyl-L-glutamate + H2O ⇌ L-alanine + L-glutamate in the cytosol. Hydrolysis of L-alanyl-L-glutamate (EC 3.4.11.23), encoded by ECMP0210172_RS02320 or ECMP0210172_RS25115 or ECMP0210172_RS14310 or ECMP0210172_RS06020 or ECMP0210172_RS02710 or ECMP0210172_RS05470 or ECMP0210172_RS15230 or (ECMP0210172_RS01045 or ECMP0210172_RS05470).
- L-alanylglycine + H2O ⇌ L-alanine + Glycine in the cytosol. Hydrolysis of L-alanylglycine (EC 3.4.11.23), encoded by ECMP0210172_RS02320 or ECMP0210172_RS25115 or ECMP0210172_RS14310 or ECMP0210172_RS06020 or ECMP0210172_RS02710 or ECMP0210172_RS05470 or ECMP0210172_RS15230 or (ECMP0210172_RS01045 or ECMP0210172_RS05470).
- L-alanyl-L-histidine + H2O ⇌ L-alanine + L-histidine in the cytosol. Hydrolysis of L-alanyl-L-histidine (EC 3.4.11.23), encoded by ECMP0210172_RS02320 or ECMP0210172_RS25115 or ECMP0210172_RS14310 or ECMP0210172_RS06020 or ECMP0210172_RS02710 or ECMP0210172_RS05470 or ECMP0210172_RS15230 or (ECMP0210172_RS05470 or ECMP0210172_RS01045).
- L-alanyl-L-leucine + H2O ⇌ L-alanine + L-leucine in the cytosol. Hydrolysis of L-alanyl-L-leucine (EC 3.4.11.23), encoded by ECMP0210172_RS02320 or ECMP0210172_RS25115 or ECMP0210172_RS14310 or ECMP0210172_RS06020 or ECMP0210172_RS02710 or ECMP0210172_RS05470 or ECMP0210172_RS15230 or (ECMP0210172_RS05470 or ECMP0210172_RS01045).
- L-alanyl-L-threonine + H2O ⇌ L-alanine + L-threonine in the cytosol. Hydrolysis of L-alanyl-L-threonine (EC 3.4.11.23), encoded by ECMP0210172_RS02320 or ECMP0210172_RS25115 or ECMP0210172_RS14310 or ECMP0210172_RS06020 or ECMP0210172_RS02710 or ECMP0210172_RS05470 or ECMP0210172_RS15230 or (ECMP0210172_RS01045 or ECMP0210172_RS05470).
- H2O + L-methionyl-L-alanine ⇌ L-alanine + L-methionine in the cytosol. Hydrolysis of L-methionyl-L-alanine (EC 3.4.11.23), encoded by ECMP0210172_RS02320 or ECMP0210172_RS25115 or ECMP0210172_RS14310 or ECMP0210172_RS06020 or ECMP0210172_RS02710 or ECMP0210172_RS05470 or ECMP0210172_RS15230 or (ECMP0210172_RS05470 or ECMP0210172_RS01045).
- Glycyl-L-methionine + H2O ⇌ Glycine + L-methionine in the cytosol. Hydrolysis of Glycyl-L-methionine (EC 3.4.11.23), encoded by ECMP0210172_RS02320 or ECMP0210172_RS25115 or ECMP0210172_RS14310 or ECMP0210172_RS06020 or ECMP0210172_RS02710 or ECMP0210172_RS05470 or ECMP0210172_RS15230 or (ECMP0210172_RS05470 or ECMP0210172_RS01045).
- Glycyl-L-asparagine + H2O ⇌ L-asparagine + Glycine in the cytosol. Hydrolysis of Glycyl-L-asparagine (EC 3.4.11.23), encoded by ECMP0210172_RS02320 or ECMP0210172_RS25115 or ECMP0210172_RS14310 or ECMP0210172_RS06020 or ECMP0210172_RS02710 or ECMP0210172_RS05470 or ECMP0210172_RS15230 or (ECMP0210172_RS05470 or ECMP0210172_RS01045).
- Glycyl-L-aspartate + H2O ⇌ L-aspartate + Glycine in the cytosol. Hydrolysis of Glycyl-L-aspartate (EC 3.4.11.23), encoded by ECMP0210172_RS02320 or ECMP0210172_RS25115 or ECMP0210172_RS14310 or ECMP0210172_RS06020 or ECMP0210172_RS02710 or ECMP0210172_RS05470 or ECMP0210172_RS15230 or (ECMP0210172_RS05470 or ECMP0210172_RS01045).
- Glycyl-L-glutamine + H2O ⇌ L-glutamine + Glycine in the cytosol. Hydrolysis of Glycyl-L-glutamine (EC 3.4.11.23), encoded by ECMP0210172_RS02320 or ECMP0210172_RS25115 or ECMP0210172_RS14310 or ECMP0210172_RS06020 or ECMP0210172_RS02710 or ECMP0210172_RS05470 or ECMP0210172_RS15230 or (ECMP0210172_RS05470 or ECMP0210172_RS01045).
- Glycyl-L-glutamate + H2O ⇌ L-glutamate + Glycine in the cytosol. Hydrolysis of Glycyl-L-glutamate (EC 3.4.11.23), encoded by ECMP0210172_RS02320 or ECMP0210172_RS25115 or ECMP0210172_RS14310 or ECMP0210172_RS06020 or ECMP0210172_RS02710 or ECMP0210172_RS05470 or ECMP0210172_RS15230 or (ECMP0210172_RS05470 or ECMP0210172_RS01045).
- Glycylleucine + H2O ⇌ Glycine + L-leucine in the cytosol. Hydrolysis of Glycylleucine (EC 3.4.11.2), encoded by ECMP0210172_RS02320 or ECMP0210172_RS25115 or ECMP0210172_RS14310 or ECMP0210172_RS06020 or ECMP0210172_RS02710 or ECMP0210172_RS05470 or ECMP0210172_RS15230 or (ECMP0210172_RS05470 or ECMP0210172_RS01045).
- Glycylphenylalanine + H2O ⇌ Glycine + L-phenylalanine in the cytosol. Hydrolysis of Glycylphenylalanine (EC 3.4.11.2), encoded by ECMP0210172_RS02320 or ECMP0210172_RS25115 or ECMP0210172_RS14310 or ECMP0210172_RS06020 or ECMP0210172_RS02710 or ECMP0210172_RS05470 or ECMP0210172_RS15230 or (ECMP0210172_RS05470 or ECMP0210172_RS01045).
- Glycylproline + H2O ⇌ Glycine + L-proline in the cytosol. Hydrolysis of Prolylglycine (EC 3.4.13.18), encoded by ECMP0210172_RS02320 or ECMP0210172_RS25115 or ECMP0210172_RS14310 or ECMP0210172_RS06020 or ECMP0210172_RS02710 or ECMP0210172_RS05470 or ECMP0210172_RS15230 or (ECMP0210172_RS05470 or ECMP0210172_RS01045).
- Glycyl-L-tyrosine + H2O ⇌ Glycine + L-tyrosine in the cytosol. Hydrolysis of Glycyl-L-tyrosine (EC 3.4.11.23), encoded by ECMP0210172_RS02320 or ECMP0210172_RS25115 or ECMP0210172_RS14310 or ECMP0210172_RS06020 or ECMP0210172_RS02710 or ECMP0210172_RS05470 or ECMP0210172_RS15230 or (ECMP0210172_RS01045 or ECMP0210172_RS05470).
- Gly-Cys + H2O → L-cysteine + Glycine in the cytosol. Gly-Cys aminopeptidase, encoded by ECMP0210172_RS02320 or ECMP0210172_RS25115 or ECMP0210172_RS14310 or ECMP0210172_RS06020 or ECMP0210172_RS02710 or ECMP0210172_RS05470 or ECMP0210172_RS15230 or (ECMP0210172_RS05470 or ECMP0210172_RS01045).

Subsystem: Peptide metabolism